Automatically generated model for Zebrafish-Brain-het - Zebrafish-Brain-het (SimonLammmm/ad-pd-retinoid): Methylglyoxal Metabolism
Organism: an organism or community that the file does not name
3 reactions.
The model file names no subsystems; reactions are grouped by the subsystem or pathway that their identifiers have in BiGG, VMH, KEGG or MetaCyc, so a group may be only a fragment of its pathway.

- H2O + O2 + Aminoacetone -> Ammonia + Hydrogen peroxide + Methylglyoxal in the cytoplasm. aminoacetone:oxygen oxidoreductase(deaminating) [mitochondrial outer membrane] (EC 1.4.3.4), no gene assigned.
- Reduced glutathione + Methylglyoxal -> (R)-S-Lactoylglutathione in the cytoplasm. (R)-S-Lactoylglutathione methylglyoxal-lyase (isomerizing) [cytosol] (EC 4.4.1.5), no gene assigned.
- H2O + (R)-S-Lactoylglutathione -> Reduced glutathione + D-Lactate in the cytoplasm. (R)-S-Lactoylglutathione hydrolase [cytosol] (EC 3.1.2.6), no gene assigned.